One subsystem of bin28.mdl (vicru93/Community-scale-metabolic-modelling-in-AD), a genome-scale metabolic model of an organism or community that the file does not name: 10 reactions and 9 genes.
The model file names no subsystems; reactions are grouped by the subsystem or pathway that their identifiers have in BiGG, VMH, KEGG or MetaCyc, so a group may be only a fragment of its pathway.

reaction | equation | compartment | EC | gene rule | PMID
acyl-[acyl-carrier-protein] synthetase  (n-C16:1) | ATP + ACP + hexadecenoate => PPi + AMP + 2 H+ + Hexadecenoyl-ACP | cytosol | 6.2.1.20 | bin28.fa_assembly.RAST.CDS.2940_mRNA and bin28.fa_assembly.RAST.CDS.2940 | -
3-hydroxyacyl-[acyl-carrier-protein] dehydratase (n-C4:0) | (R)-3-Hydroxyacyl-[acyl-carrier protein] <=> H2O + But-2-enoyl-[acyl-carrier protein] | cytosol | 4.2.1.58 | bin28.fa_assembly.RAST.CDS.2053 | -
3-hydroxyacyl-[acyl-carrier-protein] dehydratase (n-C12:1) | (R)-3-hydroxy-cis-dodec-5-enoyl-[acyl-carrier protein] <=> H2O + trans-3-cis-5-dodecenoyl-[acyl-carrier protein] | cytosol | 4.2.1.61 | bin28.fa_assembly.RAST.CDS.2053 or (bin28.fa_assembly.RAST.CDS.2055 and bin28.fa_assembly.RAST.CDS.465 and bin28.fa_assembly.RAST.CDS.465_mRNA and bin28.fa_assembly.RAST.CDS.2055_mRNA) | -
3-hydroxyacyl-[acyl-carrier-protein] dehydratase (n-C18:1) | (R)-3-hydroxy-cis-vacc-11-enoyl-[acyl-carrier protein] <=> H2O + trans-3-cis-11-vacceoyl-[acyl-carrier protein] | cytosol | 4.2.1.61 | bin28.fa_assembly.RAST.CDS.2053 | -
3-hydroxyacyl-[acyl-carrier-protein] dehydratase (n-C16:1) | (R)-3-hydroxy-cis-palm-9-eoyl-[acyl-carrier protein] <=> H2O + trans-3-cis-9-palmitoleoyl-[acyl-carrier protein] | cytosol | 4.2.1.61 | bin28.fa_assembly.RAST.CDS.2053 | -
laurate-[acyl-carrier-protein] ligase | ATP + ddca + ACP => PPi + AMP + H+ + Dodecanoyl-ACP | cytosol | 6.2.1.20 | bin28.fa_assembly.RAST.CDS.2940_mRNA and bin28.fa_assembly.RAST.CDS.2940 | -
3-hydroxyacyl-[acyl-carrier-protein] dehydratase (n-C18:0) | R-3-Hydroxyoctadecanoyl-acyl-carrierprotein- <=> H2O + trans-octadec-2-enoyl-[acyl-carrier protein] | cytosol | 4.2.1.61 | bin28.fa_assembly.RAST.CDS.2055 and bin28.fa_assembly.RAST.CDS.465 and bin28.fa_assembly.RAST.CDS.465_mRNA and bin28.fa_assembly.RAST.CDS.2055_mRNA | -
enoyl-[acyl-carrier-protein] reductase (NADH) (n-C18:0) | NADH + H+ + trans-octadec-2-enoyl-[acyl-carrier protein] <=> NAD + Octadecanoyl-ACP | cytosol | 1.3.1.9 | bin28.fa_assembly.RAST.CDS.1469_mRNA and bin28.fa_assembly.RAST.CDS.1469 | -
acyl-[acyl-carrier-protein] synthetase  (n-C14:1) | ATP + ACP + tetradecenoate => PPi + AMP + 2 H+ + Tetradecenoyl-ACP | cytosol | 6.2.1.20 | bin28.fa_assembly.RAST.CDS.2940_mRNA and bin28.fa_assembly.RAST.CDS.2940 | -
3-hydroxyacyl-[acyl-carrier-protein] dehydratase (n-C14:1) | (R)-3-hydroxy-cis-myristol-7-eoyl-[acyl-carrier protein] <=> H2O + trans-3-cis-7-myristoleoyl-[acyl-carrier protein] | cytosol | 4.2.1.61 | bin28.fa_assembly.RAST.CDS.2053 or (bin28.fa_assembly.RAST.CDS.2055 and bin28.fa_assembly.RAST.CDS.465 and bin28.fa_assembly.RAST.CDS.465_mRNA and bin28.fa_assembly.RAST.CDS.2055_mRNA) | -

Genes: bin28.fa_assembly.RAST.CDS.2940_mRNA, bin28.fa_assembly.RAST.CDS.2940, bin28.fa_assembly.RAST.CDS.2053, bin28.fa_assembly.RAST.CDS.2055, bin28.fa_assembly.RAST.CDS.465, bin28.fa_assembly.RAST.CDS.465_mRNA, bin28.fa_assembly.RAST.CDS.2055_mRNA, bin28.fa_assembly.RAST.CDS.1469_mRNA, bin28.fa_assembly.RAST.CDS.1469

Subsystem: Cell Envelope Biosynthesis